One subsystem of output_orthofinder_from_ec042 (PaulineGHG/aucomana), a genome-scale metabolic model of an organism or community that the file does not name: 3 reactions and 3 genes.

reaction | equation | compartment | EC | gene rule | PMID
NADPH-dependent 7-cyano-7-deazaguanine reductase | preQ0 + 2 NADPH + 3 H+ -> preQ1 + 2 NADP+ | cytosol | - | SF2807 | -
queuine tRNA-ribosyltransferase | a guanine34 in tRNA + preQ1 -> a 7-aminomethyl-7-deazaguanosine34 in tRNA + guanine | cytosol | - | SF0343 | -
S-adenosylmethionine:tRNA ribosyltransferase-isomerase | S-adenosyl-L-methionine + a 7-aminomethyl-7-deazaguanosine34 in tRNA -> an epoxyqueuosine34 in tRNA + adenine + L-methionine + H+ | cytosol | - | SF0342 | -

Subsystem: queuosine biosynthesis